SRR22360817_bin.7 (ParkinsonLab/Chicken_microbiome): gallate degradation III (anaerobic)
Organism: an organism or community that the file does not name
5 reactions and 5 genes.

1. acetyl-CoA:phosphate acetyltransferase, EC 2.3.1.8
   Phosphate + Acetyl-CoA <=> CoA + Acetylphosphate  (cytosol)
   Genes: k141_10934_189_1181 or k141_34670_704_1681

2. ATP:acetate phosphotransferase, EC 2.7.2.1
   ATP + Acetate <=> ADP + Acetylphosphate  (cytosol)
   Genes: k141_10934_1270_2220 or k141_69119_127_1323

3. (S)-3-Hydroxybutanoyl-CoA hydro-lyase, EC 4.2.1.150
   (S)-3-Hydroxybutyryl-CoA <=> H2O + Crotonyl-CoA  (cytosol)
   Genes: k141_31995_2186_1416

4. (3R)-3-Hydroxybutanoyl-CoA hydro-lyase, EC 4.2.1.150
   (R)-3-Hydroxybutanoyl-CoA <=> H2O + Crotonyl-CoA  (cytosol)
   Genes: k141_31995_2186_1416

5. rxn03874, EC 4.2.1.150
   H2O + H+ + Crotonyl-CoA <=> 3-Hydroxybutanoyl-CoA  (cytosol)
   Genes: k141_31995_2186_1416

Genes: k141_10934_189_1181, k141_34670_704_1681, k141_10934_1270_2220, k141_69119_127_1323, k141_31995_2186_1416